1848903.5 (emmamglass/ProbioticsAndWomensHealth): Toluene degradation
Organism: Capnocytophaga canis
6 reactions and 4 genes.
The model file names no subsystems; reactions are grouped by the subsystem or pathway that their identifiers have in BiGG, VMH, KEGG or MetaCyc, so a group may be only a fragment of its pathway.
Gene identifiers with a prefix, such as acib:ACBT_0275, appear to be sequence matches in KEGG and can belong to other species.

- Toluol + NADPH + O2 + H+ → o-Cresol + H2O + NADP in the cytosol. Toluene,NADPH:oxogen oxidoreductase (2-hydroxylating) (EC 1.14.13.7), encoded by acib:ACBT_0275.
- NADPH + O2 + H+ + o-Cresol → 3-Methylcatechol + H2O + NADP in the cytosol. o-Cresol,NADPH:oxogen oxidoreductase (2-hydroxylating) (EC 1.14.13.7), encoded by acib:ACBT_0275.
- 4-Methylmuconolactone → H+ + 3-Methyl-cis,cis-muconate in the cytosol. 4-Methylmuconolactone lyase (decyclizing) (EC 5.5.1.1, 5.5.1.7), encoded by sphj:BSL82_18095.
- 3-Methyl-cis,cis-muconate + H+ ⇌ 3-Methylmuconolactone in the cytosol. muconate cycloisomerase (EC 5.5.1.1), encoded by sphj:BSL82_18095.
- 2-Chloro-5-methyl-cis-dienelactone + H2O ⇌ 2-Chloro-5-methylmaleylacetate + H+ in the cytosol. Dienelactone Hydrolase (EC 3.1.1.45), encoded by thc:TCCBUS3UF1_17280 or calt:Cal6303_1875.
- 3-Chloro-2-methylmaleylacetate + H+ → 3-Chloro-2-methyldienelactone + H2O in the cytosol. Dienelactone Hydrolase (EC 3.1.1.45), encoded by thc:TCCBUS3UF1_17280 or calt:Cal6303_1875.

Genes: acib:ACBT_0275, sphj:BSL82_18095, thc:TCCBUS3UF1_17280, calt:Cal6303_1875